One subsystem of KBase model GCF_000331995.1, a genome-scale metabolic model of Thermoclostridium stercorarium subsp. stercorarium DSM 8532: 28 reactions and 13 genes.
The model file names no subsystems; reactions are grouped by the subsystem or pathway that their identifiers have in BiGG, VMH, KEGG or MetaCyc, so a group may be only a fragment of its pathway.

1. biotin-carboxyl-carrier-protein:carbon-dioxide ligase (ADP-forming), EC 6.3.4.14
   ATP + H2CO3 + Holo-[carboxylase] <=> ADP + Phosphate + H+ + Carboxybiotin-carboxyl-carrier protein  (cytosol)
   Genes: CST_RS12520
   KEGG R04385

2. Dodecanoyl-[acyl-carrier protein]:malonyl-CoA C-acyltransferase(decarboxylating, oxoacyl- and enoyl-reducing), EC 1.3.1.9, 2.3.1.86
   NADH + 2 H+ + (2E)-Dodecenoyl-[acp] => NAD + Dodecanoyl-ACP  (cytosol)
   Genes: CST_RS04385
   KEGG R04724

3. dodecanoyl-[acyl-carrier-protein]:malonyl-[acyl-carrier-protein] C-acyltransferase (decarboxylating), EC 2.3.1.179, 2.3.1.180, 2.3.1.41
   Dodecanoyl-ACP + Malonyl-acyl-carrierprotein- => CO2 + 3-oxotetradecanoyl-acp + ACP  (cytosol)
   Genes: CST_RS05420 and CST_RS05440
   KEGG R04726

4. (3R)-3-Hydroxytetradecanoyl-[acyl-carrier-protein]:NADP+ oxidoreductase, EC 1.1.1.100, 2.3.1.85, 2.3.1.86
   NADP + HMA <=> NADPH + 3-oxotetradecanoyl-acp  (cytosol)
   Genes: CST_RS11030 and CST_RS00205 and CST_RS08220 and CST_RS05430
   KEGG R04566

5. [Acyl-carrier-protein] acetyltransferase
   CoA + H+ + hexadecanoyl-acp <=> Palmitoyl-CoA + ACP  (cytosol)
   Genes: CST_RS05425

6. Malonyl-CoA:[acyl-carrier-protein] S-malonyltransferase, EC 2.3.1.39, 2.3.1.85, 2.3.1.86
   H+ + Malonyl-CoA + ACP <=> CoA + Malonyl-acyl-carrierprotein-  (cytosol)
   Genes: CST_RS05425
   KEGG R01626

7. butyryl-[acyl-carrier protein]:malonyl-[acyl-carrier-protein] C-acyltransferase (decarboxylating), EC 2.3.1.179, 2.3.1.180, 2.3.1.41
   Butyryl-ACP + Malonyl-acyl-carrierprotein- => CO2 + 3-Oxohexanoyl-[acp] + ACP  (cytosol)
   Genes: CST_RS05420 and CST_RS05440
   KEGG R04952

8. (3R)-3-Hydroxyhexanoyl-[acyl-carrier-protein]:NADP+ oxidoreductase, EC 1.1.1.100, 2.3.1.85, 2.3.1.86
   NADP + D-3-Hydroxyhexanoyl-[acp] <=> NADPH + 3-Oxohexanoyl-[acp]  (cytosol)
   Genes: CST_RS00205 and CST_RS11030 and CST_RS08220 and CST_RS05430
   KEGG R04953

9. acetyl-CoA:[acyl-carrier-protein] S-acetyltransferase, EC 2.3.1.179, 2.3.1.180, 2.3.1.38
   Acetyl-CoA + ACP <=> CoA + Acetyl-ACP  (cytosol)
   Genes: CST_RS05420 and CST_RS05440
   KEGG R01624

10. Acyl-[acyl-carrier-protein]:malonyl-[acyl-carrier-protein] C-acyltransferase (decarboxylating), EC 2.3.1.179, 2.3.1.180, 2.3.1.41
   Malonyl-acyl-carrierprotein- + Acetyl-ACP => CO2 + Acetoacetyl-ACP + ACP  (cytosol)
   Genes: CST_RS05420 and CST_RS05440
   KEGG R04355

11. (3R)-3-Hydroxybutanoyl-[acyl-carrier protein]:NADP+ oxidoreductase, EC 1.1.1.100, 2.3.1.85, 2.3.1.86
   NADP + (R)-3-Hydroxybutanoyl-[acyl-carrier protein] <=> NADPH + Acetoacetyl-ACP  (cytosol)
   Genes: CST_RS00205 and CST_RS11030 and CST_RS08220 and CST_RS05430
   KEGG R04533

12. hexanoyl-[acyl-carrier protein]:malonyl-[acyl-carrier-protein] C-acyltransferase (decarboxylating), EC 2.3.1.179, 2.3.1.180, 2.3.1.41
   H+ + Hexanoyl-ACP + Malonyl-acyl-carrierprotein- => CO2 + 3-oxooctanoyl-acp + ACP  (cytosol)
   Genes: CST_RS05420 and CST_RS05440
   KEGG R04957

13. (3R)-3-Hydroxyoctanoyl-[acyl-carrier-protein]:NADP+ oxidoreductase, EC 1.1.1.100, 2.3.1.85, 2.3.1.86
   NADP + (R)-3-Hydroxyoctanoyl-[acyl-carrier protein] <=> NADPH + H+ + 3-oxooctanoyl-acp  (cytosol)
   Genes: CST_RS00205 and CST_RS11030 and CST_RS08220 and CST_RS05430
   KEGG R04536

14. Decanoyl-[acyl-carrier protein]:malonyl-[acyl-carrier-protein] C-acyltransferase (decarboxylating), EC 2.3.1.179, 2.3.1.180, 2.3.1.41
   Decanoyl-ACP + Malonyl-acyl-carrierprotein- => CO2 + 3-oxododecanoyl-acp + ACP  (cytosol)
   Genes: CST_RS05420 and CST_RS05440
   KEGG R04963

15. (3R)-3-Hydroxydodecanoyl-[acyl-carrier-protein]:NADP+ oxidoreductase, EC 1.1.1.100, 2.3.1.85, 2.3.1.86
   NADP + D-3-Hydroxydodecanoyl-[acp] <=> NADPH + 3-oxododecanoyl-acp  (cytosol)
   Genes: CST_RS11030 and CST_RS00205 and CST_RS08220 and CST_RS05430
   KEGG R04964

16. Tetradecanoyl-[acyl-carrier protein]:malonyl-[acyl-carrier-protein] C-acyltransferase (decarboxylating), EC 2.3.1.179, 2.3.1.180, 2.3.1.41
   Myristoyl-ACP + Malonyl-acyl-carrierprotein- => CO2 + 3-oxohexadecanoyl-acp + ACP  (cytosol)
   Genes: CST_RS05420 and CST_RS05440
   KEGG R04968

17. (3R)-3-Hydroxypalmitoyl-[acyl-carrier-protein]:NADP+ oxidoreductase, EC 1.1.1.100, 2.3.1.85, 2.3.1.86
   NADP + R-3-hydroxypalmitoyl-acyl-carrierprotein- <=> NADPH + 3-oxohexadecanoyl-acp  (cytosol)
   Genes: CST_RS11030 and CST_RS00205 and CST_RS08220 and CST_RS05430
   KEGG R04543

18. Octanoyl-[acyl-carrier protein]:malonyl-[acyl-carrier-protein] C-acyltransferase (decarboxylating), EC 2.3.1.179, 2.3.1.180, 2.3.1.41
   Octanoyl-ACP + Malonyl-acyl-carrierprotein- => CO2 + 3-oxodecanoyl-acp + ACP  (cytosol)
   Genes: CST_RS05420 and CST_RS05440
   KEGG R04960

19. (3R)-3-Hydroxydecanoyl-[acyl-carrier-protein]:NADP+ oxidoreductase, EC 1.1.1.100, 2.3.1.85, 2.3.1.86
   NADP + (R)-3-Hydroxydecanoyl-[acyl-carrier protein] <=> NADPH + H+ + 3-oxodecanoyl-acp  (cytosol)
   Genes: CST_RS11030 and CST_RS00205 and CST_RS08220 and CST_RS05430
   KEGG R04534

20. Decanoyl-[acyl-carrier protein]:malonyl-CoA C-acyltransferase(decarboxylating, oxoacyl- and enoyl-reducing), EC 1.3.1.9, 2.3.1.86
   NADH + 2 H+ + (2E)-Decenoyl-[acp] => NAD + Decanoyl-ACP  (cytosol)
   Genes: CST_RS04385
   KEGG R04961

21. Butyryl-[acyl-carrier protein]:malonyl-CoA C-acyltransferase(decarboxylating, oxoacyl- and enoyl-reducing), EC 1.3.1.9, 2.3.1.86
   NADH + 2 H+ + But-2-enoyl-[acyl-carrier protein] => NAD + Butyryl-ACP  (cytosol)
   Genes: CST_RS04385
   KEGG R04429

22. rxn07579, EC 1.3.1.-, 1.3.1.9
   NADH + H+ + (2E)-Octadecenoyl-[acp] <=> NAD + Stearoyl-[acyl-carrier protein]  (cytosol)
   Genes: CST_RS04385
   KEGG R07765

23. fatty-acid--CoA ligase (hexadecenoate), peroxisomal
   ATP + CoA + hexadecenoate => PPi + AMP + Hexadecenoyl-CoA  (cytosol)
   Genes: CST_RS05015 and CST_RS07885 and CST_RS02930 and CST_RS07855

24. Octanoyl-[acyl-carrier protein]:malonyl-CoA C-acyltransferase(decarboxylating, oxoacyl- and enoyl-reducing), EC 1.3.1.9, 2.3.1.86
   NADH + H+ + (2E)-Octenoyl-[acp] => NAD + Octanoyl-ACP  (cytosol)
   Genes: CST_RS04385
   KEGG R04958

25. Palmitate:CoA ligase (AMP-forming), EC 6.2.1.3
   ATP + CoA + Palmitate => PPi + AMP + H+ + Palmitoyl-CoA  (cytosol)
   Genes: CST_RS05015 and CST_RS07885 and CST_RS02930 and CST_RS07855
   KEGG R01280

26. Hexadecanoyl-[acyl-carrier protein]:malonyl-CoA C-acyltransferase(decarboxylating, oxoacyl- and enoyl-reducing), EC 1.3.1.9, 2.3.1.86
   NADH + H+ + (2E)-Hexadecenoyl-[acp] => NAD + hexadecanoyl-acp  (cytosol)
   Genes: CST_RS04385
   KEGG R04969

27. Tetradecanoyl-[acyl-carrier protein]:malonyl-CoA C-acyltransferase(decarboxylating, oxoacyl- and enoyl-reducing), EC 1.3.1.9, 2.3.1.86
   NADH + 2 H+ + (2E)-Tetradecenoyl-[acp] => NAD + Myristoyl-ACP  (cytosol)
   Genes: CST_RS04385
   KEGG R04966

28. Hexanoyl-[acyl-carrier protein]:malonyl-CoA C-acyltransferase(decarboxylating, oxoacyl- and enoyl-reducing), EC 1.3.1.9, 2.3.1.86
   NADH + H+ + (2E)-Hexenoyl-[acp] => NAD + Hexanoyl-ACP  (cytosol)
   Genes: CST_RS04385
   KEGG R04955

Subsystem: Fatty acid biosynthesis